Biosynthesis of cofactors - Burkholderia territorii (part 2 of 2)
KEGG pathway btei01240
Organism: Burkholderia territorii (Prokaryotes > Bacteria > Betaproteobacteria > Burkholderia)
Derived from the reference map by orthology, which does not show that the pathway is active here.

[Cobalamin biosynthesis, anaerobic, uroporphyrinogen III => sirohydrochlorin => cobyrinate a,c-diamide (module M00924, partly present)]
(2) Precorrin 2 => Sirohydrochlorin. Reaction R03947. No gene is listed for this step.
(3) Sirohydrochlorin => Cobalt-sirohydrochlorin. Sirohydrochlorin + Cobalt ion <=> Cobalt-sirohydrochlorin + 2 H+ (R05807, EC 4.99.1.3). Catalysed by sirohydrochlorin cobaltochelatase: WS51_22615.
(4) Cobalt-sirohydrochlorin => Cobalt-factor III. Cobalt-sirohydrochlorin + S-Adenosyl-L-methionine <=> Cobalt-factor III + S-Adenosyl-L-homocysteine (R05808, EC 2.1.1.151). Catalysed by precorrin-2/cobalt-factor-2 C20-methyltransferase: WS51_18875.
(5) Cobalt-factor III => Cobalt-precorrin 4. S-Adenosyl-L-methionine + Cobalt-factor III + Reduced acceptor <=> S-Adenosyl-L-homocysteine + Cobalt-precorrin 4 + Acceptor (R11580, EC 2.1.1.272). Catalysed by cobalt-precorrin 5A hydrolase / cobalt-factor III methyltransferase / precorrin-3B C17-methyltransferase: WS51_18870.
(6) Cobalt-precorrin 4 => Cobalt-precorrin 5A. Cobalt-precorrin 4 + S-Adenosyl-L-methionine <=> Cobalt-precorrin 5A + S-Adenosyl-L-homocysteine (R05810, EC 2.1.1.271). Catalysed by precorrin-4/cobalt-precorrin-4 C11-methyltransferase: WS51_18905.
(7) Cobalt-precorrin 5A => Cobalt-precorrin 5B. Cobalt-precorrin 5A + H2O <=> Cobalt-precorrin 5B + Acetaldehyde (R07772, EC 3.7.1.12). Catalysed by cobalt-precorrin 5A hydrolase: WS51_18805; cobalt-precorrin 5A hydrolase / cobalt-factor III methyltransferase / precorrin-3B C17-methyltransferase: WS51_18870.
(8) Cobalt-precorrin 5B => Cobalt-precorrin 6. Cobalt-precorrin 5B + S-Adenosyl-L-methionine <=> Cobalt-precorrin 6 + S-Adenosyl-L-homocysteine (R07773, EC 2.1.1.195). Catalysed by cobalt-precorrin-5B (C1)-methyltransferase: WS51_18895.
(9) Cobalt-precorrin 6 => Cobalt-dihydro-precorrin 6. Cobalt-precorrin 6 + NADH + H+ <=> Cobalt-dihydro-precorrin 6 + NAD+ (R05812, EC 1.3.1.106). Catalysed by precorrin-6A/cobalt-precorrin-6A reductase: WS51_18900.
(10) Cobalt-dihydro-precorrin 6 => Cobalt-precorrin 7. Cobalt-dihydro-precorrin 6 + S-Adenosyl-L-methionine <=> Cobalt-precorrin 7 + S-Adenosyl-L-homocysteine + CO2 (R07774, EC 2.1.1.196). Catalysed by precorrin-6B C5,15-methyltransferase / cobalt-precorrin-6B C5,C15-methyltransferase: WS51_18890.
(11) Cobalt-precorrin 7 => Cobalt-precorrin 8. Cobalt-precorrin 7 + S-Adenosyl-L-methionine <=> Cobalt-precorrin 8 + S-Adenosyl-L-homocysteine (R07775, EC 2.1.1.289). Catalysed by precorrin-6B C5,15-methyltransferase / cobalt-precorrin-6B C5,C15-methyltransferase: WS51_18890.
(12) Cobalt-precorrin 8 <=> Cobyrinate (R05814, EC 5.4.99.60). Catalysed by precorrin-8X/cobalt-precorrin-8 methylmutase: WS51_18880.
(13) Cobyrinate => Cob(II)yrinate a,c diamide. Cobyrinate + 2 L-Glutamine + 2 ATP + 2 H2O <=> Cob(II)yrinate a,c diamide + 2 L-Glutamate + 2 ADP + 2 Orthophosphate (R05815, EC 6.3.5.11). Catalysed by cobyrinic acid a,c-diamide synthase: WS51_18795.

[Cobalamin biosynthesis, aerobic, uroporphyrinogen III => precorrin 2 => cobyrinate a,c-diamide (module M00925, partly present)]
(1) Uroporphyrinogen III => Precorrin 2. Reaction R03194 (WS51_06045, WS51_18810, WS51_22620, WS51_22365), as in step 1 of module M00924.
(2) Precorrin 2 => Precorrin 3A. S-Adenosyl-L-methionine + Precorrin 2 <=> S-Adenosyl-L-homocysteine + Precorrin 3A + H+ (R03948, EC 2.1.1.130). Catalysed by precorrin-2/cobalt-factor-2 C20-methyltransferase: WS51_18875.
(3) Precorrin 3A => Precorrin 3B. Precorrin 3A + Oxygen + NADH + H+ <=> Precorrin 3B + NAD+ + H2O (R05217, EC 1.14.13.83). Catalysed by precorrin-3B synthase: WS51_18885.
(4) Precorrin 3B => Precorrin 4. S-Adenosyl-L-methionine + Precorrin 3B <=> S-Adenosyl-L-homocysteine + Precorrin 4 (R05180, EC 2.1.1.131). Catalysed by cobalt-precorrin 5A hydrolase / cobalt-factor III methyltransferase / precorrin-3B C17-methyltransferase: WS51_18870.
(5) Precorrin 4 => Precorrin 5. S-Adenosyl-L-methionine + Precorrin 4 <=> S-Adenosyl-L-homocysteine + Precorrin 5 (R05181, EC 2.1.1.133). Catalysed by precorrin-4/cobalt-precorrin-4 C11-methyltransferase: WS51_18905.
(6) Precorrin 5 => Precorrin 6X. Reaction R05219. No gene is listed for this step.
(7) Precorrin 6X => Precorrin 6Y. Precorrin 6Y + NADP+ <=> Precorrin 6X + NADPH + H+ (R05150, EC 1.3.1.54). Catalysed by precorrin-6A/cobalt-precorrin-6A reductase: WS51_18900.
(8) Precorrin 6Y => Precorrin 8X. 2 S-Adenosyl-L-methionine + Precorrin 6Y <=> 2 S-Adenosyl-L-homocysteine + Precorrin 8X + CO2 (R05149, EC 2.1.1.132). Catalysed by precorrin-6B C5,15-methyltransferase / cobalt-precorrin-6B C5,C15-methyltransferase: WS51_18890.
(9) Precorrin 8X <=> Hydrogenobyrinate (R05177, EC 5.4.99.61). Catalysed by precorrin-8X/cobalt-precorrin-8 methylmutase: WS51_18880.
(10) Hydrogenobyrinate => Hydrogenobyrinate a,c diamide. Hydrogenobyrinate + 2 L-Glutamine + 2 ATP + 2 H2O <=> Hydrogenobyrinate a,c diamide + 2 Orthophosphate + 2 L-Glutamate + 2 ADP (R05224, EC 6.3.5.9). Catalysed by cobyrinic acid a,c-diamide synthase: WS51_18795.
(11) Hydrogenobyrinate a,c diamide => Cob(II)yrinate a,c diamide. Hydrogenobyrinate a,c diamide + Cobalt ion + ATP + H2O <=> Cob(II)yrinate a,c diamide + Orthophosphate + ADP + H+ (R05227, EC 6.6.1.2). Catalysed by cobaltochelatase CobN: WS51_18825.

[Pimeloyl-ACP biosynthesis, BioC-BioH pathway, malonyl-ACP => pimeloyl-ACP (module M00572, partly present)]
(1) Malonyl-[acyl-carrier protein] => Malonyl-[acp] methyl ester. S-Adenosyl-L-methionine + Malonyl-[acyl-carrier protein] <=> S-Adenosyl-L-homocysteine + Malonyl-[acp] methyl ester (R09543, EC 2.1.1.197). Catalysed by malonyl-CoA O-methyltransferase: WS51_24600.
(2) Malonyl-[acp] methyl ester => 3-Ketoglutaryl-[acp] methyl ester. Malonyl-[acp] methyl ester + Malonyl-[acyl-carrier protein] <=> 3-Ketoglutaryl-[acp] methyl ester + CO2 + Acyl-carrier protein (R10115, EC 2.3.1.179, 2.3.1.41). Catalysed by 3-oxoacyl-[acyl-carrier-protein] synthase I: WS51_04295, WS51_04315, WS51_24180; 3-oxoacyl-[acyl-carrier-protein] synthase II: WS51_04310, WS51_15875.
(3) 3-Ketoglutaryl-[acp] methyl ester => 3-Hydroxyglutaryl-[acp] methyl ester. 3-Ketoglutaryl-[acp] methyl ester + NADPH + H+ <=> 3-Hydroxyglutaryl-[acp] methyl ester + NADP+ (R10116, EC 1.1.1.100). Catalysed by 3-oxoacyl-[acyl-carrier protein] reductase: WS51_01675, fabG (WS51_04305), WS51_07350, fabG (WS51_15865), WS51_17320, WS51_21845, fabG (WS51_22350), WS51_24140.
(4) 3-Hydroxyglutaryl-[acp] methyl ester => Enoylglutaryl-[acp] methyl ester. 3-Hydroxyglutaryl-[acp] methyl ester <=> Enoylglutaryl-[acp] methyl ester + H2O (R10117, EC 4.2.1.59). Catalysed by 3-hydroxyacyl-[acyl-carrier-protein] dehydratase: fabZ (WS51_20380).
(5) Enoylglutaryl-[acp] methyl ester => Glutaryl-[acp] methyl ester. Reaction R10118. No gene is listed for this step.
(6) Glutaryl-[acp] methyl ester => 3-Ketopimeloyl-[acp] methyl ester. Glutaryl-[acp] methyl ester + Malonyl-[acyl-carrier protein] <=> 3-Ketopimeloyl-[acp] methyl ester + CO2 + Acyl-carrier protein (R10119, EC 2.3.1.179, 2.3.1.41). Catalysed by 3-oxoacyl-[acyl-carrier-protein] synthase I: WS51_04295, WS51_04315, WS51_24180; 3-oxoacyl-[acyl-carrier-protein] synthase II: WS51_04310, WS51_15875.
(7) 3-Ketopimeloyl-[acp] methyl ester => 3-Hydroxypimeloyl-[acp] methyl ester. 3-Ketopimeloyl-[acp] methyl ester + NADPH + H+ <=> 3-Hydroxypimeloyl-[acp] methyl ester + NADP+ (R10120, EC 1.1.1.100). Catalysed by 3-oxoacyl-[acyl-carrier protein] reductase: WS51_01675, fabG, WS51_07350, WS51_17320, WS51_21845, WS51_24140.
(8) 3-Hydroxypimeloyl-[acp] methyl ester => Enoylpimeloyl-[acp] methyl ester. 3-Hydroxypimeloyl-[acp] methyl ester <=> Enoylpimeloyl-[acp] methyl ester + H2O (R10121, EC 4.2.1.59). Catalysed by 3-hydroxyacyl-[acyl-carrier-protein] dehydratase: fabZ.
(9) Enoylpimeloyl-[acp] methyl ester => Pimeloyl-[acyl-carrier protein] methyl ester. Reaction R10122. No gene is listed for this step.
(10) Pimeloyl-[acyl-carrier protein] methyl ester => Pimeloyl-[acyl-carrier protein]. Reaction R09725. No gene is listed for this step.

[NAD biosynthesis, tryptophan => quinolinate => NAD (module M00912, partly present)]
(1) L-Tryptophan => L-Formylkynurenine. L-Tryptophan + Oxygen <=> L-Formylkynurenine (R00678, EC 1.13.11.11). Catalysed by tryptophan 2,3-dioxygenase: WS51_23335.
(2) L-Formylkynurenine => L-Kynurenine. L-Formylkynurenine + H2O <=> Formate + L-Kynurenine (R01959, EC 3.5.1.9). Catalysed by arylformamidase: WS51_19015; arylformamidase: WS51_23325.
(3) L-Kynurenine => 3-Hydroxy-L-kynurenine. Reaction R01960. No gene is listed for this step.
(4) 3-Hydroxy-L-kynurenine => 3-Hydroxyanthranilate. 3-Hydroxy-L-kynurenine + H2O <=> 3-Hydroxyanthranilate + L-Alanine (R02668, EC 3.7.1.3). Catalysed by kynureninase: WS51_23330.
(5) 3-Hydroxyanthranilate => 2-Amino-3-carboxymuconate semialdehyde. Reaction R02665. No gene is listed for this step.
(6) 2-Amino-3-carboxymuconate semialdehyde => Quinolinate. Quinolinate + H2O <=> 2-Amino-3-carboxymuconate semialdehyde (R04293). Non-enzymatic.
(7) Quinolinate => Nicotinate D-ribonucleotide. Reaction R03348 (WS51_22970), as in step 3 of module M00115.
(8) Nicotinate D-ribonucleotide => Deamino-NAD+. Reaction R03005 (WS51_21870), as in step 4 of module M00115.
(9) Deamino-NAD+ => NAD+. Reaction R00189 (WS51_09325), as in step 5 of module M00115. Alternatively: Reaction R00257 (WS51_22325), as in step 5 of module M00115.

[De novo pyrimidine biosynthesis, glutamine (+ PRPP) => UMP (module M00051, partly present)]
(1) L-Glutamine => Carbamoyl phosphate. 2 ATP + L-Glutamine + HCO3- + H2O <=> 2 ADP + Orthophosphate + L-Glutamate + Carbamoyl phosphate (R00575, EC 6.3.5.5). Catalysed by carbamoyl-phosphate synthase large subunit: carB (WS51_16795); carbamoyl-phosphate synthase small subunit: WS51_16785.
(2) Carbamoyl phosphate => N-Carbamoyl-L-aspartate. Carbamoyl phosphate + L-Aspartate <=> Orthophosphate + N-Carbamoyl-L-aspartate (R01397, EC 2.1.3.2). Catalysed by aspartate carbamoyltransferase catalytic subunit: WS51_07380, pyrB (WS51_14595).
(3) N-Carbamoyl-L-aspartate => (S)-Dihydroorotate. (S)-Dihydroorotate + H2O <=> N-Carbamoyl-L-aspartate (R01993, EC 3.5.2.3). Catalysed by dihydroorotase: WS51_13705, WS51_14600.
(4) (S)-Dihydroorotate => Orotate. (S)-Dihydroorotate + Quinone <=> Orotate + Hydroquinone (R01868, EC 1.3.5.2). Catalysed by dihydroorotate dehydrogenase: WS51_18045.
(5) Orotate + 5-Phospho-alpha-D-ribose 1-diphosphate => Orotidine 5'-phosphate. Orotidine 5'-phosphate + Diphosphate <=> Orotate + 5-Phospho-alpha-D-ribose 1-diphosphate (R01870, EC 2.4.2.10). Catalysed by orotate phosphoribosyltransferase: WS51_11980.
(6) Orotidine 5'-phosphate => UMP. Orotidine 5'-phosphate <=> UMP + CO2 (R00965, EC 4.1.1.23). Catalysed by orotidine-5'-phosphate decarboxylase: pyrF (WS51_13480).

[Thiamine biosynthesis, prokaryotes, AIR (+ DXP/glycine) => TMP/TPP (module M00895, partly present)]
(1) Sulfur-carrier protein => Adenylyl-[sulfur-carrier protein]. Reaction R07459. No gene is listed for this step.
(2) Adenylyl-[sulfur-carrier protein] => Thiocarboxy-[sulfur-carrier protein]. Reaction R07461. No gene is listed for this step.
(3) New starting compound: Glycine => Iminoglycine. Glycine + Oxygen <=> Iminoglycine + Hydrogen peroxide (R07463, EC 1.4.3.19). Catalysed by glycine oxidase: WS51_12475.
(4) 1-Deoxy-D-xylulose 5-phosphate + Iminoglycine + Thiocarboxy-[sulfur-carrier protein] => 2-[(2R,5Z)-2-Carboxy-4-methylthiazol-5(2H)-ylidene]ethyl phosphate. 1-Deoxy-D-xylulose 5-phosphate + Iminoglycine + Thiocarboxy-[sulfur-carrier protein] <=> 2-[(2R,5Z)-2-Carboxy-4-methylthiazol-5(2H)-ylidene]ethyl phosphate + Sulfur-carrier protein + 2 H2O (R10247, EC 2.8.1.10). Catalysed by thiazole synthase: WS51_12485.
(5) 2-[(2R,5Z)-2-Carboxy-4-methylthiazol-5(2H)-ylidene]ethyl phosphate => 2-(2-Carboxy-4-methylthiazol-5-yl)ethyl phosphate. Reaction R09977. No gene is listed for this step.
(6) New starting compound: Aminoimidazole ribotide => 4-Amino-2-methyl-5-(phosphooxymethyl)pyrimidine. Aminoimidazole ribotide + S-Adenosyl-L-methionine <=> 4-Amino-2-methyl-5-(phosphooxymethyl)pyrimidine + 5'-Deoxyadenosine + L-Methionine + Formate + CO (R03472, EC 4.1.99.17). Catalysed by phosphomethylpyrimidine synthase: WS51_16485.
(7) 4-Amino-2-methyl-5-(phosphooxymethyl)pyrimidine => 4-Amino-5-hydroxymethyl-2-methylpyrimidine diphosphate. ATP + 4-Amino-2-methyl-5-(phosphooxymethyl)pyrimidine <=> ADP + 4-Amino-5-hydroxymethyl-2-methylpyrimidine diphosphate (R04509, EC 2.7.4.7). Catalysed by hydroxymethylpyrimidine/phosphomethylpyrimidine kinase: WS51_14565, WS51_20540.
(8) 4-Amino-5-hydroxymethyl-2-methylpyrimidine diphosphate + 2-(2-Carboxy-4-methylthiazol-5-yl)ethyl phosphate => Thiamin monophosphate. 4-Amino-5-hydroxymethyl-2-methylpyrimidine diphosphate + 2-(2-Carboxy-4-methylthiazol-5-yl)ethyl phosphate <=> Thiamin monophosphate + Diphosphate + CO2 (R10712, EC 2.5.1.3). Catalysed by thiamine-phosphate pyrophosphorylase: WS51_12490.
(9) Thiamin monophosphate => Thiamin diphosphate. ATP + Thiamin monophosphate <=> ADP + Thiamin diphosphate (R00617, EC 2.7.4.16). Catalysed by thiamine-monophosphate kinase: WS51_13495.

[Pyridoxal phosphate biosynthesis, erythrose-4P => pyridoxal-P (module M00124, partly present)]
(1) D-Erythrose 4-phosphate <=> 4-Phospho-D-erythronate. Reaction R01825. No gene is listed for this step.
(2) 4-Phospho-D-erythronate <=> 2-Oxo-3-hydroxy-4-phosphobutanoate. Reaction R04210. No gene is listed for this step.
(3) 2-Oxo-3-hydroxy-4-phosphobutanoate <=> O-Phospho-4-hydroxy-L-threonine. O-Phospho-4-hydroxy-L-threonine + 2-Oxoglutarate <=> 2-Oxo-3-hydroxy-4-phosphobutanoate + L-Glutamate (R05085, EC 2.6.1.52). Catalysed by phosphoserine aminotransferase: WS51_15460.
(4) O-Phospho-4-hydroxy-L-threonine => 2-Amino-3-oxo-4-phosphonooxybutyrate. O-Phospho-4-hydroxy-L-threonine + NAD+ <=> 2-Amino-3-oxo-4-phosphonooxybutyrate + NADH + H+ (R05681, EC 1.1.1.262). Catalysed by 4-hydroxythreonine-4-phosphate dehydrogenase: pdxA (WS51_23920).
(5) 2-Amino-3-oxo-4-phosphonooxybutyrate => 3-Amino-2-oxopropyl phosphate. 2-Amino-3-oxo-4-phosphonooxybutyrate <=> 3-Amino-2-oxopropyl phosphate + CO2 (R07406, EC 1.1.1.262). Catalysed by 4-hydroxythreonine-4-phosphate dehydrogenase: pdxA.
(6) 3-Amino-2-oxopropyl phosphate => Pyridoxine phosphate. 3-Amino-2-oxopropyl phosphate + 1-Deoxy-D-xylulose 5-phosphate <=> Pyridoxine phosphate + Orthophosphate + 2 H2O (R05838, EC 2.6.99.2). Catalysed by pyridoxine 5-phosphate synthase: WS51_15935.
(7) Pyridoxine phosphate => Pyridoxal phosphate. Pyridoxine phosphate + Oxygen <=> Hydrogen peroxide + Pyridoxal phosphate (R00278, EC 1.4.3.5). Catalysed by pyridoxamine 5'-phosphate oxidase: WS51_01365, WS51_23285.

[C1-unit interconversion, prokaryotes (module M00140, partly present)]
(1) Tetrahydrofolate => 5,10-Methylenetetrahydrofolate. 5,10-Methylenetetrahydrofolate + Glycine + H2O <=> Tetrahydrofolate + L-Serine (R00945, EC 2.1.2.1). Catalysed by glycine hydroxymethyltransferase: glyA (WS51_01110), glyA (WS51_08710), glyA (WS51_14290).
(2) 5,10-Methylenetetrahydrofolate <=> 5,10-Methenyltetrahydrofolate. 5,10-Methylenetetrahydrofolate + NADP+ <=> 5,10-Methenyltetrahydrofolate + NADPH (R01220, EC 1.5.1.5). Catalysed by methylenetetrahydrofolate dehydrogenase (NADP+) / methenyltetrahydrofolate cyclohydrolase: WS51_21040.
(3) 5,10-Methenyltetrahydrofolate <=> 10-Formyltetrahydrofolate. 5,10-Methenyltetrahydrofolate + H2O <=> 10-Formyltetrahydrofolate + H+ (R01655, EC 3.5.4.9). Catalysed by methylenetetrahydrofolate dehydrogenase (NADP+) / methenyltetrahydrofolate cyclohydrolase: WS51_21040.
(4) 10-Formyltetrahydrofolate => Tetrahydrofolate. Reaction R00943. No gene is listed for this step.

[Further reactions]
* Demethylmenaquinol => Menaquinol. Demethylmenaquinol + S-Adenosyl-L-methionine <=> Menaquinol + S-Adenosyl-L-homocysteine (R09736, EC 2.1.1.163). Catalysed by demethylmenaquinone methyltransferase / 2-methoxy-6-polyprenyl-1,4-benzoquinol methylase: WS51_24035.
* Coproporphyrin III => Fe-coproporphyrin III. Fe-coproporphyrin III + 2 H+ <=> Coproporphyrin III + Fe2+ (R11329, EC 4.99.1.9). Catalysed by protoporphyrin/coproporphyrin ferrochelatase: WS51_14030.
* D-Glucose 1-phosphate => UDP-glucose. UTP + D-Glucose 1-phosphate <=> Diphosphate + UDP-glucose (R00289, EC 2.7.7.9). Catalysed by UTP--glucose-1-phosphate uridylyltransferase: WS51_03305, WS51_17430.
* UDP-glucose => UDP-glucuronate. UDP-glucose + H2O + 2 NAD+ <=> UDP-glucuronate + 2 NADH + 2 H+ (R00286, EC 1.1.1.22). Catalysed by UDPglucose 6-dehydrogenase: WS51_02580, WS51_15505.
* 3-Aminopropanal => beta-Alanine. 3-Aminopropanal + NAD+ + H2O <=> beta-Alanine + NADH + H+ (R00904, EC 1.2.1.3). Catalysed by aldehyde dehydrogenase (NAD+): WS51_01145, WS51_19250, WS51_22345, WS51_28700.
* 8-Amino-7-(carboxyamino)nonanoate => Dethiobiotin. 8-Amino-7-(carboxyamino)nonanoate + ATP <=> Dethiobiotin + ADP + Orthophosphate (R12934, EC 6.3.3.3). Catalysed by dethiobiotin synthetase: WS51_25010.
* Chorismate => 4-Amino-4-deoxychorismate. Chorismate + L-Glutamine <=> 4-Amino-4-deoxychorismate + L-Glutamate (R01716, EC 2.6.1.85). Catalysed by para-aminobenzoate synthetase / 4-amino-4-deoxychorismate lyase: WS51_14060.
* 4-Amino-4-deoxychorismate => 4-Aminobenzoate. 4-Amino-4-deoxychorismate <=> 4-Aminobenzoate + Pyruvate (R05553, EC 4.1.3.38). Catalysed by para-aminobenzoate synthetase / 4-amino-4-deoxychorismate lyase: WS51_14060.
* Phylloquinone => Phylloquinol. Phylloquinone + NADH + H+ <=> Phylloquinol + NAD+ (R03816, EC 1.6.5.2). Catalysed by NAD(P)H dehydrogenase (quinone): WS51_02310; NAD(P)H dehydrogenase (quinone): WS51_08025, WS51_11970, WS51_17505, WS51_17990, WS51_29180, WS51_29550.
* Heme => Heme O. Heme + H2O + trans,trans-Farnesyl diphosphate <=> Heme O + Diphosphate (R07411, EC 2.5.1.141). Catalysed by heme o synthase: WS51_24545.
* Heme O => Heme A. Heme O + H2O + 2 Acceptor <=> Heme A + 2 Reduced acceptor (R07412, EC 1.17.99.9). Catalysed by heme a synthase: WS51_24550.
* GTP => 7,8-Dihydroneopterin 3'-triphosphate. GTP + H2O <=> 7,8-Dihydroneopterin 3'-triphosphate + Formate (R00424, EC 3.5.4.16). Catalysed by GTP cyclohydrolase IA: WS51_00230, WS51_05330; GTP cyclohydrolase IB: WS51_02835.
* 7,8-Dihydroneopterin 3'-triphosphate => 6-Pyruvoyltetrahydropterin. 7,8-Dihydroneopterin 3'-triphosphate <=> 6-Pyruvoyltetrahydropterin + Triphosphate (R04286, EC 4.2.3.12). Catalysed by 6-pyruvoyltetrahydropterin/6-carboxytetrahydropterin synthase: WS51_25945.
* 4-Methyl-5-(2-phosphooxyethyl)thiazole + 4-Amino-5-hydroxymethyl-2-methylpyrimidine diphosphate => Thiamin monophosphate. 4-Amino-5-hydroxymethyl-2-methylpyrimidine diphosphate + 4-Methyl-5-(2-phosphooxyethyl)thiazole <=> Diphosphate + Thiamin monophosphate (R03223, EC 2.5.1.3). Catalysed by thiamine-phosphate pyrophosphorylase: WS51_12490.
* Menaquinone => Menaquinol. Menaquinone + H+ + NADH <=> Menaquinol + NAD+ (R02964, EC 1.6.5.2). Catalysed by NAD(P)H dehydrogenase (quinone): WS51_02310; NAD(P)H dehydrogenase (quinone): WS51_08025, WS51_11970, WS51_17505, WS51_17990, WS51_29180, WS51_29550.
* NAD+ => NADP+. ATP + NAD+ <=> ADP + NADP+ (R00104, EC 2.7.1.23). Catalysed by NAD+ kinase: ppnK (WS51_14020).
* Dihydrofolate <=> Folate. Dihydrofolate + NAD+ <=> Folate + NADH + H+ (R02235, EC 1.5.1.3). Catalysed by dihydrofolate reductase: WS51_15660.
* Folate => Tetrahydrofolate. Tetrahydrofolate + 2 NAD+ <=> Folate + 2 NADH + 2 H+ (R00937, EC 1.5.1.3). Catalysed by dihydrofolate reductase: WS51_15660.
* Tetrahydrofolate <=> THF-L-glutamate. ATP + Tetrahydrofolate + L-Glutamate <=> ADP + Orthophosphate + THF-L-glutamate (R00942, EC 6.3.2.17). Catalysed by dihydrofolate synthase / folylpolyglutamate synthase: WS51_03240.
* Folate => Tetrahydrofolate. Tetrahydrofolate + 2 NADP+ <=> Folate + 2 NADPH + 2 H+ (R00940, EC 1.5.1.3). Catalysed by dihydrofolate reductase: WS51_15660.
* Dihydrofolate <=> Folate. Dihydrofolate + NADP+ <=> Folate + NADPH + H+ (R02236, EC 1.5.1.3). Catalysed by dihydrofolate reductase: WS51_15660.
* 4-Amino-5-hydroxymethyl-2-methylpyrimidine => 4-Amino-2-methyl-5-(phosphooxymethyl)pyrimidine. ATP + 4-Amino-5-hydroxymethyl-2-methylpyrimidine <=> ADP + 4-Amino-2-methyl-5-(phosphooxymethyl)pyrimidine (R03471, EC 2.7.1.49). Catalysed by hydroxymethylpyrimidine/phosphomethylpyrimidine kinase: WS51_14565, WS51_20540.
* Enzyme N6-(dihydrolipoyl)lysine <=> Enzyme N6-(lipoyl)lysine. Enzyme N6-(dihydrolipoyl)lysine + NAD+ <=> Enzyme N6-(lipoyl)lysine + NADH + H+ (R07618, EC 1.8.1.4). Catalysed by dihydrolipoyl dehydrogenase: WS51_16585, WS51_17815, WS51_21015.
* Pyridoxal <=> Pyridoxal phosphate. ATP + Pyridoxal <=> ADP + Pyridoxal phosphate (R00174, EC 2.7.1.35). Catalysed by pyridoxine kinase: WS51_16105.
* L-Methionine => S-Adenosyl-L-methionine. Orthophosphate + Diphosphate + S-Adenosyl-L-methionine <=> ATP + L-Methionine + H2O (R00177, EC 2.5.1.6). Catalysed by S-adenosylmethionine synthetase: WS51_25775.
* Nicotinamide => Nicotinate. Nicotinamide + H2O <=> Nicotinate + Ammonia (R01268, EC 3.5.1.19). Catalysed by nicotinamidase/pyrazinamidase: WS51_19910.
* Nicotinate => Nicotinate D-ribonucleotide. Nicotinate D-ribonucleotide + Diphosphate + ADP + Orthophosphate <=> Nicotinate + 5-Phospho-alpha-D-ribose 1-diphosphate + ATP + H2O + H+ (R01724, EC 6.3.4.21). Catalysed by nicotinate phosphoribosyltransferase: WS51_15755, WS51_27575.
* Cob(I)alamin => Cobamide coenzyme. ATP + Cob(I)alamin <=> Triphosphate + Cobamide coenzyme (R01492, EC 2.5.1.17). Catalysed by cob(I)alamin adenosyltransferase: WS51_13980; cob(I)alamin adenosyltransferase: WS51_18800.
* Pyridoxine <=> Pyridoxine phosphate. ATP + Pyridoxine <=> ADP + Pyridoxine phosphate (R01909, EC 2.7.1.35). Catalysed by pyridoxine kinase: WS51_16105.
* 3-(4-Hydroxyphenyl)pyruvate => Homogentisate. 3-(4-Hydroxyphenyl)pyruvate + Oxygen <=> Homogentisate + CO2 (R02521, EC 1.13.11.27). Catalysed by 4-hydroxyphenylpyruvate dioxygenase: WS51_02875, WS51_05190, WS51_12000, WS51_22835.
* L-Cysteine => [Enzyme]-S-sulfanylcysteine. [Enzyme]-cysteine + L-Cysteine <=> [Enzyme]-S-sulfanylcysteine + L-Alanine (R07460, EC 2.8.1.7). Catalysed by cysteine desulfurase: WS51_01120, WS51_20970.
* Reduced FMN => Dimethylbenzimidazole. Reduced FMN + Oxygen <=> Dimethylbenzimidazole + D-Erythrose 4-phosphate + H2O (R09083, EC 1.13.11.79). Catalysed by 5,6-dimethylbenzimidazole synthase: WS51_14400.
* 7,8-Dihydrobiopterin => Tetrahydrobiopterin. Tetrahydrobiopterin + NADP+ <=> 7,8-Dihydrobiopterin + NADPH + H+ (R11765, EC 1.5.1.3). Catalysed by dihydrofolate reductase: WS51_15660.
* THF-polyglutamate <=> THF-polyglutamate. ATP + THF-polyglutamate(n) + L-Glutamate <=> ADP + Orthophosphate + THF-polyglutamate(n+1) (R04241, EC 6.3.2.17). Catalysed by dihydrofolate synthase / folylpolyglutamate synthase: WS51_03240.

[Modules complete in this genome]
* Riboflavin biosynthesis, plants and bacteria, GTP => riboflavin/FMN/FAD (M00125)
* Tetrahydrofolate biosynthesis, GTP => THF (M00126)
* Adenine ribonucleotide biosynthesis, IMP => ADP,ATP (M00049)
* Pyrimidine ribonucleotide biosynthesis, UMP => UDP/UTP,CDP/CTP (M00052)
* NAD biosynthesis, aspartate => quinolinate => NAD (M00115)
* Ubiquinone biosynthesis, prokaryotes, chorismate (+ polyprenyl-PP) => ubiquinol (M00117)
* Glutathione biosynthesis, glutamate => glutathione (M00118)
* Pantothenate biosynthesis, valine/L-aspartate => pantothenate (M00119)
* Coenzyme A biosynthesis, pantothenate => CoA (M00120)
* Heme biosynthesis, plants and bacteria, glutamate => heme (M00121)
* Cobalamin biosynthesis, cobyrinate a,c-diamide => cobalamin (M00122)
* Biotin biosynthesis, pimeloyl-ACP/CoA => biotin (M00123)
* Lipoic acid biosynthesis, plants and bacteria, octanoyl-ACP => dihydrolipoyl-E2/H (M00881)
* Molybdenum cofactor biosynthesis, GTP => molybdenum cofactor (M00880)
